# Glyoxylate and dicarboxylate metabolism - Borreliella garinii BgVir
KEGG pathway bgb00630
Organism: Borreliella garinii BgVir (Prokaryotes > Bacteria > Spirochaetota > Borreliella)
The steps and any description are KEGG's general ones. This genome's genes are matched to them by orthology.
Class: Metabolism > Carbohydrate metabolism

## Reactions
Acetyl-CoA => Acetoacetyl-CoA. 2 Acetyl-CoA <=> CoA + Acetoacetyl-CoA (R00238, EC 2.3.1.9). Catalysed by acetyl-CoA C-acetyltransferase: fadA (KK9_0108).
2-Phosphoglycolate => Glycolate. 2-Phosphoglycolate + H2O <=> Glycolate + Orthophosphate (R01334, EC 3.1.3.18). Catalysed by phosphoglycolate phosphatase: gph (KK9_0709).
Glycine => L-Serine. 5,10-Methylenetetrahydrofolate + Glycine + H2O <=> Tetrahydrofolate + L-Serine (R00945, EC 2.1.2.1). Catalysed by glycine hydroxymethyltransferase: glyA (KK9_0626).
